Escherichia coli str. K-12 substr. MG1655 (CRISPR-CARB/Rhodobacter_sphaeroides_GEMs): Oxidative Phosphorylation
Organism: Escherichia coli str. K-12 substr. MG1655
8 reactions and 38 genes.

1. Adenylate kinase, EC 2.7.4.3
   AMP + ATP ⇌ 2 ADP  (cytosol)
   Genes: adk [b0474]

2. ATP synthase (four protons for one ATP), EC 3.6.3.14
   ADP [cytosol] + 4 H+ [extracellular space] + Phosphate [cytosol] ⇌ ATP [cytosol] + H2O [cytosol] + 3 H+ [cytosol]
   Genes: (atpB [b3738] and atpF [b3736] and atpE [b3737] and atpH [b3735] and atpG [b3733] and atpC [b3731] and atpD [b3732] and atpA [b3734]) or (atpA [b3734] and atpD [b3732] and atpC [b3731] and atpG [b3733] and atpH [b3735] and atpE [b3737] and atpF [b3736] and atpB [b3738] and atpI [b3739])

3. Cytochrome oxidase bd (ubiquinol-8: 2 protons)
   2 H+ [cytosol] + 0.5 O2 [cytosol] + Ubiquinol-8 [cytosol] → H2O [cytosol] + 2 H+ [extracellular space] + Ubiquinone-8 [cytosol]
   Genes: (appC [b0978] and appB [b0979]) or (cydA [b0733] and cydB [b0734])

4. NADH dehydrogenase (ubiquinone-8 & 3 protons), EC 1.6.5.3
   4 H+ [cytosol] + NADH [cytosol] + Ubiquinone-8 [cytosol] → 3 H+ [extracellular space] + NAD+ [cytosol] + Ubiquinol-8 [cytosol]
   Genes: nuoB [b2287] and nuoE [b2285] and nuoG [b2283] and nuoI [b2281] and nuoK [b2279] and nuoM [b2277] and nuoN [b2276] and nuoL [b2278] and nuoJ [b2280] and nuoH [b2282] and nuoF [b2284] and nuoC [b2286] and nuoA [b2288]

5. NAD transhydrogenase, EC 1.6.1.1, 1.6.1.2, 1.6.1.3
   NAD+ + NADPH → NADH + NADP+  (cytosol)
   Genes: sthA [b3962] or (pntB [b1602] and pntA [b1603])

6. NAD(P) transhydrogenase, EC 1.6.1.1
   2 H+ [extracellular space] + NADH [cytosol] + NADP+ [cytosol] → 2 H+ [cytosol] + NAD+ [cytosol] + NADPH [cytosol]
   Genes: pntB [b1602] and pntA [b1603]

7. Fumarate reductase
   Fumarate + Ubiquinol-8 → Ubiquinone-8 + Succinate  (cytosol)
   Genes: frdB [b4153] and frdD [b4151] and frdC [b4152] and frdA [b4154]

8. Succinate dehydrogenase (irreversible)
   Ubiquinone-8 + Succinate → Fumarate + Ubiquinol-8  (cytosol)
   Genes: sdhA [b0723] and sdhC [b0721] and sdhD [b0722] and sdhB [b0724]